Cardiolipin Biosynthesis CL(12:0/i-14:0/18:0/20:0) (SMP0193599)

Organism: Homo sapiens
Category: Metabolite Pathway / Metabolic

Description:
Cardiolipin (CL) is an important component of the inner mitochondrial membrane where it constitutes about 20% of the total lipid composition. It is essential for the optimal function of numerous enzymes that are involved in mitochondrial energy metabolism (Wikipedia). Cardiolipin biosynthesis occurs mainly in the mitochondria, but there also exists an alternative synthesis route for CDP-diacylglycerol that takes place in the endoplasmic reticulum. This second route may supplement this pathway. All membrane-localized enzymes are coloured dark green in the image. First, dihydroxyacetone phosphate (or glycerone phosphate) from glycolysis is used by the cytosolic enzyme glycerol-3-phosphate dehydrogenase [NAD(+)] to synthesize sn-glycerol 3-phosphate. Second, the mitochondrial outer membrane enzyme glycerol-3-phosphate acyltransferase esterifies an acyl-group to the sn-1 position of sn-glycerol 3-phosphate to form 1-acyl-sn-glycerol 3-phosphate (lysophosphatidic acid or LPA). Third, the enzyme 1-acyl-sn-glycerol-3-phosphate acyltransferase converts LPA into phosphatidic acid (PA or 1,2-diacyl-sn-glycerol 3-phosphate) by esterifying an acyl-group to the sn-2 position of the glycerol backbone. PA is then transferred to the inner mitochondrial membrane to continue cardiolipin synthesis. Fourth, magnesium-dependent phosphatidate cytidylyltransferase catalyzes the conversion of PA into CDP-diacylglycerol. Fifth, CDP-diacylglycerol--glycerol-3-phosphate 3-phosphatidyltransferase synthesizes phosphatidylglycerophosphate (PGP). Sixth, phosphatidylglycerophosphatase and protein-tyrosine phosphatase dephosphorylates PGP to form phosphatidylglycerol (PG). Last, cardiolipin synthase catalyzes the synthesis of cardiolipin by transferring a phosphatidyl group from a second CDP-diacylglycerol to PG. It requires a divalent metal cation cofactor.

Reactions among these elements:
1. Dihydroxyacetone phosphate + NADH => Glycerol 3-phosphate + NAD; catalysed by Glycerol-3-phosphate dehydrogenase [NAD(+)], cytoplasmic (GPD1)
2. Lauroyl-CoA + Glycerol 3-phosphate => Coenzyme A + LysoPA(12:0/0:0); catalysed by Glycerol-3-phosphate acyltransferase (GPAM), glycerol-3-phosphate acyltransferase

Proteins:
Glycerol-3-phosphate dehydrogenase [NAD(+)], cytoplasmic (GPD1, P21695); 1-Acyl-sn-glycerol-3-phosphate acyltransferase epsilon (AGPAT5, Q9NUQ2); Phosphatidate cytidylyltransferase 2 (CDS2, O95674); CDP-diacylglycerol--glycerol-3-phosphate 3-phosphatidyltransferase, mitochondrial (PGS1, Q32NB8); Phosphatidylglycerophosphatase and protein-tyrosine phosphatase 1 (PTPMT1, Q8WUK0); Cardiolipin synthase (CRLS1, Q9UJA2); Glycerol-3-phosphate acyltransferase

Genes in the diagram:
GPAM

Metabolites:
CDP-DG(18:0/20:0); Coenzyme A; Cytidine monophosphate; Cytidine triphosphate; Dihydroxyacetone phosphate; Glycerol 3-phosphate; Hydrogen Ion; Isotetradecanoyl-CoA; Lauroyl-CoA; LysoPA(12:0/0:0); NAD; NADH; PG(16:0/16:0); Phosphate; Pyrophosphate; Water

References:
PMID 16678169, PMID 21173190, PMID 22409430, PMID 18238778, PMID 24549054, PMID 7772607, PMID 14702039, PMID 17974005